miBC2022_Adlercreutzia_aquisgranensis_DSM108611-draft (thh32/MiMiC2): adenine and adenosine salvage III
Organism: an organism or community that the file does not name
11 reactions and 1 gene.

1. Adenosine:phosphate alpha-D-ribosyltransferase (rxn01138_c0), EC 2.4.2.1
   Phosphate + Adenosine <-> Adenine + Ribose 1-phosphate  (cytosol)
   Genes: NODE_14_length_88975_cov_377.936635_26684_25890
   KEGG R01561; MetaNetX MNXR103343

2. Deoxyadenosine:orthophosphate ribosyltransferase (rxn01859_c0), EC 2.4.2.1
   Phosphate + Deoxyadenosine <-> Adenine + deoxyribose-1-phosphate  (cytosol)
   Genes: NODE_14_length_88975_cov_377.936635_26684_25890
   KEGG R02557; MetaNetX MNXR103344

3. Deoxyguanosine:orthophosphate ribosyltransferase (rxn01446_c0), EC 2.4.2.1
   Phosphate + Deoxyguanosine <-> Guanine + deoxyribose-1-phosphate  (cytosol)
   Genes: NODE_14_length_88975_cov_377.936635_26684_25890
   KEGG R01969; MetaNetX MNXR103346

4. guanosine:phosphate alpha-D-ribosyltransferase (rxn01548_c0), EC 2.4.2.1
   Phosphate + Guanosine <-> Ribose 1-phosphate + Guanine  (cytosol)
   Genes: NODE_14_length_88975_cov_377.936635_26684_25890
   KEGG R02147; MetaNetX MNXR103345

5. inosine:phosphate alpha-D-ribosyltransferase (rxn01358_c0), EC 2.4.2.1
   Phosphate + Inosine <-> Ribose 1-phosphate + HYXN  (cytosol)
   Genes: NODE_14_length_88975_cov_377.936635_26684_25890
   KEGG R01863; MetaNetX MNXR103347

6. Deoxyinosine:orthophosphate ribosyltransferase (rxn01985_c0), EC 2.4.2.1
   Phosphate + Deoxyinosine <-> HYXN + deoxyribose-1-phosphate  (cytosol)
   Genes: NODE_14_length_88975_cov_377.936635_26684_25890
   KEGG R02748; MetaNetX MNXR103348

7. deoxyuridine:orthophosphate 2-deoxy-D-ribosyltransferase (rxn01799_c0), EC 2.4.2.1
   Phosphate + Deoxyuridine <-> Uracil + deoxyribose-1-phosphate  (cytosol)
   Genes: NODE_14_length_88975_cov_377.936635_26684_25890
   KEGG R02484; MetaNetX MNXR97818

8. purine-nucleoside:phosphate ribosyltransferase (rxn01684_c0), EC 2.4.2.1
   Phosphate + Nebularine <-> Ribose 1-phosphate + Purine  (cytosol)
   Genes: NODE_14_length_88975_cov_377.936635_26684_25890
   KEGG R08368; MetaNetX MNXR103350

9. N-Ribosylnicotinamide:orthophosphate ribosyltransferase (rxn01646_c0), EC 2.4.2.1
   Phosphate + N-Ribosylnicotinamide -> H+ + Ribose 1-phosphate + Nicotinamide  (cytosol)
   Genes: NODE_14_length_88975_cov_377.936635_26684_25890
   KEGG R02294; MetaNetX MNXR103048

10. Nicotinate D-ribonucleoside:orthophosphate ribosyltransferase (rxn01647_c0), EC 2.4.2.1
   Phosphate + Nicotinate D-ribonucleoside -> H+ + Ribose 1-phosphate + Niacin  (cytosol)
   Genes: NODE_14_length_88975_cov_377.936635_26684_25890
   KEGG R02295; MetaNetX MNXR102011

11. Xanthosine:orthophosphate ribosyltransferase (rxn01649_c0), EC 2.4.2.1
   Phosphate + Xanthosine -> Ribose 1-phosphate + XAN  (cytosol)
   Genes: NODE_14_length_88975_cov_377.936635_26684_25890
   KEGG R02297; MetaNetX MNXR103349